Vitamin B2 metabolism in Staphylococcus aureus subsp aureus 21343
Subsystem of AGORA2 Staphylococcus aureus subsp aureus 21343, a genome-scale metabolic model of Staphylococcus aureus subsp aureus 21343, version 2.01. It holds 14 reactions and 13 genes.

1. 3,4-Dihydroxy-2-butanone-4-phosphate synthase, EC 4.1.99.12
   D-ribulose 5-phosphate(2-) -> 3,4-dihydroxy-2-butanone 4-phosphate + Formate + H+  (cytosol)
   Genes: 904773.3.36_6.peg

2. riboflavin synthase, EC 2.5.1.9
   4-(1-D-Ribitylamino)-5-aminouracil + 3,4-dihydroxy-2-butanone 4-phosphate -> 6,7-Dimethyl-8-(1-D-ribityl)lumazine + 2 H2O + phosphate  (cytosol)
   Genes: 904773.3.37_8.peg

3. riboflavin synthase, EC 2.5.1.9
   2 6,7-Dimethyl-8-(1-D-ribityl)lumazine -> 4-(1-D-Ribitylamino)-5-aminouracil + Riboflavin  (cytosol)
   Genes: 904773.3.35_10.peg

4. Riboflavin Kinase, EC 2.7.1.26
   ATP + Riboflavin -> ADP + FMN + H+  (cytosol)
   Genes: 904773.3.1685_19_17.peg

5. FMN Adenylyltransferase, EC 2.7.7.2
   ATP + FMN + H+ -> FAD + Diphosphate  (cytosol)
   Genes: 904773.3.1685_19_17.peg

6. FMN reductase, EC 1.5.1.29
   FMN + H+ + NADH -> Reduced FMN + NAD+  (cytosol)
   Genes: SA21343_RS05235

7. diaminohydroxyphosphoribosylaminopryrimidine deaminase (25drapp), EC 3.5.4.26
   2,5-Diamino-6-(ribosylamino)-4-(3H)-pyrimidinone 5-phosphate + H2O + H+ -> 5-Amino-6-(5-phosphoribosylamino)uracil + Ammonium  (cytosol)
   Genes: 904773.3.34_2_5.peg

8. 5-amino-6-(5-phosphoribosylamino)uracil reductase, EC 1.1.1.193
   5-Amino-6-(5-phosphoribosylamino)uracil + H+ + NADPH -> 5-Amino-6-(5-phosphoribitylamino)uracil + NADP+  (cytosol)
   Genes: 904773.3.34_2_5.peg

9. pyrimidine phosphatase, EC 3.1.3.-
   5-Amino-6-(5-phosphoribitylamino)uracil + H2O -> 4-(1-D-Ribitylamino)-5-aminouracil + phosphate  (cytosol)
   Genes: 904773.3.534.peg

10. Ferroxidase, EC 1.16.3.1
   4 Fe2+ + 4 H+ + O2 -> 4 Fe3+ + 2 H2O  (cytosol)
   Genes: SA21343_RS10135

11. GTP cyclohydrolase II, EC 3.5.4.25
   GTP + 3 H2O -> 2,5-Diamino-6-hydroxy-4-(5-phosphoribosylamino)-pyrimidine + Formate + 2 H+ + Diphosphate  (cytosol)
   Genes: 904773.3.36_6.peg

12. diaminohydroxyphosphoribosylaminopyrimidine deaminase, EC 3.5.4.26
   2,5-Diamino-6-hydroxy-4-(5-phosphoribosylamino)-pyrimidine + H2O + H+ -> 5-Amino-6-(5-phosphoribosylamino)uracil + Ammonium  (cytosol)
   Genes: SA21343_RS04455 and SA21343_RS04455

13. GTP diphosphokinase, EC 2.7.6.5
   ATP + GTP -> AMP + Guanosine 3-diphosphate 5-triphosphate + H+  (cytosol)
   Genes: SA21343_RS04635 or (SA21343_RS06745 or SA21343_RS08995)

14. 5-Nucleotidase (dTMP), EC 3.1.3.35, 3.1.3.5, 3.1.3.89
   H2O + NMN -> phosphate + N-Ribosylnicotinamide  (cytosol)
   Genes: SA21343_RS07930